seleno-amino acid biosynthesis (plants) in an organism or community that the file does not name
Subsystem of filtered-Reactions.tbl (DriesClose/Validation-PaRMMoSaHN), a genome-scale metabolic model of an organism or community that the file does not name. It holds 12 reactions and 8 genes.

reaction | equation | compartment | EC | gene rule | PMID
rxn00950_c0: Cystathionine L-homocysteine-lyase (deaminating) | H2O + Cystathionine → Pyruvate + NH3 + Homocysteine | cytosol | 4.4.1.13, 4.4.1.6, 4.4.1.8 | EGBHEG_14115 or EGBHEG_16955 or EGBHEG_23875 or EGBHEG_25975 | -
rxn01735_c0: L-Cystine L-Cysteine-lyase (deaminating) | H2O + L-Cystine ⇌ Pyruvate + NH3 + Thiocysteine | cytosol | 4.4.1.1, 4.2.1.15 | EGBHEG_14115 or EGBHEG_16955 or EGBHEG_23870 or EGBHEG_23875 or EGBHEG_25975 | -
rxn02246_c0: O3-Acetyl-L-serine acetate-lyase (adding hydrogen sulfide) | O-Acetyl-L-serine + H2S2O3 ⇌ H+ + Acetate + S-sulfocysteine | cytosol | 2.5.1.47 | EGBHEG_09460 or EGBHEG_25830 or EGBHEG_25980 | -
rxn09886_c0: cysteine synthase (Selenide) | O-Acetyl-L-serine + Selenide ⇌ H+ + Acetate + L-Selenocysteine | cytosol | 2.5.1.47 | EGBHEG_09460 or EGBHEG_25830 or EGBHEG_25980 | -
rxn02571_c0: O3-Acetyl-L-serine acetate-lyase (adding hydrogen sulfide) | O-Acetyl-L-serine + Selenide → H+ + Acetate + Selenocysteine | cytosol | 2.5.1.47 | EGBHEG_09460 or EGBHEG_25830 or EGBHEG_25980 | -
rxn03379_c0: Selenocystathionine L-homocysteine-lyase (deaminating) | H2O + Selenocystathionine → Pyruvate + NH3 + Selenohomocysteine | cytosol | 4.4.1.13, 4.4.1.6, 4.4.1.8 | EGBHEG_14115 or EGBHEG_16955 or EGBHEG_23875 or EGBHEG_25975 | -
rxn05733_c0: O3-acetyl-L-serine:thiosulfate 2-amino-2-carboxyethyltransferase (reducing, L-cysteine-forming) | O-Acetyl-L-serine + H2S2O3 + trdrd → H+ + Acetate + L-Cysteine + Sulfite + trdox | cytosol | 2.5.1.49 | EGBHEG_09460 or EGBHEG_14115 or EGBHEG_16955 or EGBHEG_23870 or EGBHEG_23875 or EGBHEG_25830 or EGBHEG_25975 or EGBHEG_25980 | -
rxn00566_c0: L-Cysteine hydrogen-sulfide-lyase (deaminating; pyruvate-forming) | H2O + L-Cysteine → H+ + Pyruvate + NH3 + H2S | cytosol | 4.4.1.1, 4.2.1.15 | EGBHEG_14115 or EGBHEG_16955 or EGBHEG_23870 or EGBHEG_23875 or EGBHEG_25975 | -
rxn00649_c0: O3-acetyl-L-serine:hydrogen-sulfide 2-amino-2-carboxyethyltransferase | H2S + O-Acetyl-L-serine → Acetate + L-Cysteine | cytosol | 2.5.1.47 | EGBHEG_09460 or EGBHEG_25830 or EGBHEG_25980 | -
rxn06282_c0: S-Alkyl-L-cysteine alkylthiol-lyase (deaminating) | H2O + H+ + S-Alkyl-L-cysteine → Pyruvate + NH3 + Alkyl thiol | cytosol | 4.4.1.13, 4.4.1.6, 4.4.1.8 | EGBHEG_14115 or EGBHEG_16955 or EGBHEG_23875 or EGBHEG_25975 | -
rxn06404_c0: RS-CH2-CH(NH3+)COO- thiol-lyase (deaminating) | H2O + H+ + S-Aryl-L-cysteine → Pyruvate + NH3 + RSH | cytosol | 4.4.1.13, 4.4.1.6, 4.4.1.8 | EGBHEG_14115 or EGBHEG_16955 or EGBHEG_23875 or EGBHEG_25975 | -
rxn15166_c0: L-cystathionine L-homocysteine-lyase (deaminating; pyruvate-forming) | H2O + (2R)-2-azaniumyl-4-{[(2R)-2-azaniumyl-2-carboxylatoethyl]sulfanyl}butanoate → Pyruvate + NH3 + Homocysteine | cytosol | 4.4.1.13, 4.4.1.6, 4.4.1.8 | EGBHEG_14115 or EGBHEG_16955 or EGBHEG_23875 or EGBHEG_25975 | -